. (ModelSEED/MicrobiomeNotebooks): Glycerophospholipid metabolism
Organism: Subdoligranulum variabile DSM 15176
9 reactions and 3 genes.
The model file names no subsystems; reactions are grouped by the subsystem or pathway that their identifiers have in BiGG, VMH, KEGG or MetaCyc, so a group may be only a fragment of its pathway.

- H2O + Glycerophosphocholine => H+ + Glycerol-3-phosphate + Choline in the cytosol. sn-Glycero-3-phosphocholine glycerophosphohydrolase (EC 3.1.4.2, 3.1.4.46), encoded by LNLACP_02990 or LNLACP_09960.
- NADP + Glycerol-3-phosphate <=> NADPH + H+ + Glycerone-phosphate in the cytosol. sn-Glycerol-3-phosphate:NADP+ 2-oxidoreductase (EC 1.1.1.94), encoded by LNLACP_11005.
- NAD + Glycerol-3-phosphate <=> NADH + H+ + Glycerone-phosphate in the cytosol. sn-Glycerol-3-phosphate:NAD+ 2-oxidoreductase (EC 1.1.1.8, 1.1.1.94), encoded by LNLACP_11005.
- Glycerol-3-phosphate + Geranylgeranyl diphosphate => sn-3-O-(Geranylgeranyl)glycerol 1-phosphate + PPi in the cytosol. Geranylgeranyl diphosphate:sn-glyceryl phosphate geranylgeranyltransferase (EC 2.5.1.41), no gene assigned.
- Geranylgeranyl diphosphate + sn-3-O-(Geranylgeranyl)glycerol 1-phosphate => 2,3-Bis-O-(geranylgeranyl)glycerol 1-phosphate + PPi + H+ in the cytosol. Geranylgeranyl diphosphate:sn-3-O-(geranylgeranyl)glycerol 1-phosphate geranylgeranyltransferase (EC 2.5.1.42), no gene assigned.
- CTP + 2,3-Bis-O-(geranylgeranyl)glycerol 1-phosphate => PPi + CDP-2,3-bis-O-(geranylgeranyl)-sn-glycerol in the cytosol. CTP:2,3-bis-O-(geranylgeranyl)-sn-glycerol-1-phosphatecytidylyltransferase (EC 2.7.7.67), no gene assigned.
- CDP-2,3-bis-O-(geranylgeranyl)-sn-glycerol + L-Serine => CMP + H+ + (2S,8S,12E,16E,20E)-2-azaniumyl-13,17,21,25-tetramethyl-5-oxido-8-{[(2E,6E,10E)-3,7,11,15-tetramethylhexadeca-2,6,10,14-tetraen-1-yl]oxy}-4,6,10-trioxa-5-phosphahexacosa-12,16,20,24-tetraen-1-oate 5-oxide in the cytosol. CDP-2,3-bis-O-(geranylgeranyl)-sn-glycerol:L-serine 2,3-bis-O-(geranylgeranyl)-sn-glycerol phosphotransferase (EC 2.7.8.38), no gene assigned.
- 8 NADH + 8 H+ + 2,3-Bis-O-(geranylgeranyl)glycerol 1-phosphate => 8 NAD + (2S)-2,3-bis{[(3R,7R,11R)-3,7,11,15-tetramethylhexadecyl]oxy}propyl phosphate in the cytosol. 2,3-bis-(O-phytany)l-sn-glycerol 1-phosphate:NAD+ oxidoreductase (EC 1.3.1.101), no gene assigned.
- H2O + Glycerophosphoethanolamine => H+ + Glycerol-3-phosphate + Aminoethanol in the cytosol. sn-Glycero-3-phosphoethanolamine glycerophosphohydrolase (EC 3.1.4.2, 3.1.4.46), encoded by LNLACP_02990 or LNLACP_09960.

Genes: LNLACP_11005, LNLACP_02990, LNLACP_09960